O-glycan degradation in Enterococcus faecalis TUSoD Ef11
Subsystem of AGORA2 Enterococcus faecalis TUSoD Ef11, a genome-scale metabolic model of Enterococcus faecalis TUSoD Ef11, version 2.01. It holds 5 reactions and 6 genes.

1. GD1b synthase
   CMP-N-acetyl-beta-neuraminate(2-) + ganglioside GM1 <=> CMP + GD1b + H+  (cytosol)
   Genes: HMPREF0347_RS10200

2. GD2 synthase
   N-Acetyl-D-galactosaminyl-1,4-beta-N-acetylneuraminyl-2,3-alpha-D- galactosyl-1,4-beta-D-glucosylceramide + CMP-N-acetyl-beta-neuraminate(2-) <=> CMP + GD2 + H+  (cytosol)
   Genes: HMPREF0347_RS10200

3. GQ1 synthase
   CMP-N-acetyl-beta-neuraminate(2-) + GT1a <=> CMP + GQ1 + H+  (cytosol)
   Genes: HMPREF0347_RS10200

4. GT1b synthase
   CMP-N-acetyl-beta-neuraminate(2-) + N-acetylneuraminosyl-D-galactosyl-N-acetyl-D-galactosaminyl-(N-acetylneuraminosyl)-D-galactosyl-D-glucosylceramide dianion <=> CMP + GT1b + H+  (cytosol)
   Genes: HMPREF0347_RS10200

5. Sialidase, Cytosol (Neu2)
   GT1b + H2O => N-acetylneuraminate + GD1b  (cytosol)
   Genes: HMPREF0347_RS08890 or WP_002388949.1 or HMPREF0347_RS16410 or HMPREF0347_RS10010 or HMPREF0347_RS08865
   MetaNetX MNXR85310